KBase model GCF_000143845.1: Valine, leucine and isoleucine biosynthesis
Organism: Olsenella uli DSM 7084
6 reactions and 4 genes.
The model file names no subsystems; reactions are grouped by the subsystem or pathway that their identifiers have in BiGG, VMH, KEGG or MetaCyc, so a group may be only a fragment of its pathway.

reaction | equation | compartment | EC | gene rule | PMID
acetyl-CoA:3-methyl-2-oxobutanoate C-acetyltransferase (thioester-hydrolysing, carboxymethyl-forming) | H2O + Acetyl-CoA + 3-Methyl-2-oxobutanoate -> CoA + H+ + 2-Isopropylmalate | cytosol | 2.3.3.13, 4.1.3.12 | OLSU_RS07715 | -
2-Isopropylmalate hydro-lyase | 2-Isopropylmalate <-> H2O + 2-Isopropylmaleate | cytosol | 4.2.1.33 | leuD [OLSU_RS07705] or leuC [OLSU_RS07710] or (leuC [OLSU_RS07710] and leuD [OLSU_RS07705]) | -
3-Isopropylmalate hydro-lyase | 3-Isopropylmalate <-> H2O + 2-Isopropylmaleate | cytosol | 4.2.1.33 | leuD [OLSU_RS07705] or leuC [OLSU_RS07710] or (leuC [OLSU_RS07710] and leuD [OLSU_RS07705]) | -
3-Isopropylmalate:NAD+ oxidoreductase | NAD + 3-Isopropylmalate <-> NADH + H+ + 2-isopropyl-3-oxosuccinate | cytosol | 1.1.1.85 | leuB [OLSU_RS07700] | -
pyruvate:2-oxobutanoate acetaldehydetransferase (decarboxylating) | Pyruvate + H+ + 2-Oxobutyrate -> CO2 + 2-Aceto-2-hydroxybutanoate | cytosol | 2.2.1.6 | - | -
(R)-2,3-Dihydroxy-3-methylpentanoate hydro-lyase | 2,3-Dihydroxy-3-methylvalerate -> H2O + 3MOP | cytosol | 4.2.1.9 | - | -

Genes: OLSU_RS07715, leuD, leuC, leuB